Porphyrin and chlorophyll metabolism in Haliscomenobacter hydrossis (strain ATCC 27775 / DSM 1100 / LMG 10767 / O)
Subsystem of Path2Models BMID000000141125, a genome-scale metabolic model of Haliscomenobacter hydrossis (strain ATCC 27775 / DSM 1100 / LMG 10767 / O). It holds 31 reactions and 45 genes.
The model assigns no subsystems; reactions are grouped by the KEGG pathway of their KEGG reaction, so a group may be only a fragment of its pathway. Arrows are two-way because the pipeline did not curate directions.

reaction | equation | compartment | EC | gene rule | PMID
MNXR59751_i: Bilirubin beta-diglucuronide glucuronosohydrolase | bis(beta-glucosyluronate)bilirubin + 2 H2O + 3 AH2 <-> 2 D-glucopyranuronate + 3 an oxidized electron acceptor + D-Urobilinogen | intracellular | 1.-.-.-, 3.2.1.31 | Halhy_3727 | -
MNXR55622_i: protoheme IX farnesyltransferase | H2O + heme b + Farnesyl diphosphate <-> diphosphate(3-) + ferroheme o | intracellular | 2.5.1.- | Halhy_4877 or MetaCyc_GI21_4923_MONOMER | -
MNXR2936_i: R07412 | ferroheme o <-> heme a | intracellular | - | Halhy_3001 | -
MNXR48752_i: L-glutamate:tRNA(Glu) ligase (AMP-forming) | ATP + L-glutamate + tRNA(Glu) <-> diphosphate(3-) + AMP + L-glutamyl-tRNA(Glu) | intracellular | 6.1.1.17, 6.1.1.24 | Halhy_2744 or MetaCyc_GI21_2766_MONOMER | -
MNXR48203_i: L-glutamate-semialdehyde: NADP+ oxidoreductase(L-glutamyl-tRNA(Glu)-forming) | H(+) + NADPH + L-glutamyl-tRNA(Glu) <-> (S)-4-amino-5-oxopentanoic acid zwitterion + NADP(+) + tRNA(Glu) | intracellular | 1.2.1.70 | Halhy_2780 or MetaCyc_GI21_2802_MONOMER | -
MNXR2422_i: (S)-4-Amino-5-oxopentanoate 4,5-aminomutase | 5-aminolevulinate <-> (S)-4-amino-5-oxopentanoic acid zwitterion | intracellular | 5.4.3.8 | Halhy_4539 or Halhy_5452 or MetaCyc_GI21_4577_MONOMER or MetaCyc_GI21_5501_MONOMER | -
MNXR51738_i: magnesium-protoporphyrin-IX 13-monomethyl ester,NADPH:oxygen oxidoreductase (hydroxylating) | H2O + NADP(+) + 131-hydroxy-magnesium-protoporphyrin IX 13-monomethyl ester <-> H(+) + dioxygen + NADPH + magnesium-protoporphyrin IX 13-monomethyl ester | intracellular | 1.14.13.81 | - | -
MNXR51131_i: S-adenosyl-L-methionine:magnesium-protoporphyrin-IX O-methyltransferase | S-adenosyl-L-homocysteine + magnesium-protoporphyrin IX 13-monomethyl ester <-> S-adenosyl-L-methionine + Mg-protoporphyrin | intracellular | 2.1.1.11 | - | -
MNXR1273_i: coproporphyrinogen-III:S-adenosyl-L-methionine oxidoreductase(decarboxylating) | 2 CO(2) + 2 5'-deoxyadenosine + protoporphyrinogen(2-) + 2 L-methionine zwitterion <-> 2 S-adenosyl-L-methionine + coproporphyrinogen III(4-) | intracellular | 1.3.99.22 | Halhy_1109 or Halhy_2604 or Halhy_3447 or Halhy_0288 or MetaCyc_GI21_2626_MONOMER or MetaCyc_GI21_3479_MONOMER | -
MNXR32574_i: S-adenosyl-L-methionine:uroporphyrin-III C-methyltransferase | H(+) + 2 S-adenosyl-L-homocysteine + dihydrosirohydrochlorin <-> 2 S-adenosyl-L-methionine + uroporphyrinogen III(8-) | intracellular | 2.1.1.107 | Halhy_4256 or Halhy_5885 | -
MNXR5288_i: Uroporphyrinogen-III carboxy-lyase | 4 H(+) + uroporphyrinogen III(8-) <-> 4 CO(2) + coproporphyrinogen III(4-) | intracellular | 4.1.1.37 | Halhy_5610 or MetaCyc_GI21_5659_MONOMER | -
MNXR1272_i: Coproporphyrinogen:oxygen oxidoreductase(decarboxylating) | 2 H(+) + dioxygen + coproporphyrinogen III(4-) <-> 2 CO(2) + 2 H2O + protoporphyrinogen(2-) | intracellular | 1.3.3.3 | Halhy_0288 or Halhy_1109 or Halhy_2604 or Halhy_3447 or MetaCyc_GI21_294_MONOMER | -
MNXR5289_i: Uroporphyrinogen I carboxy-lyase | 4 H(+) + uroporphyrinogen I <-> 4 CO(2) + coproporphyrinogen I | intracellular | 4.1.1.37 | Halhy_5610 or MetaCyc_GI21_5659_MONOMER | -
MNXR56673_i: protoporphyrinogen-IX:oxygen oxidoreductase | 3 hydrogen peroxide + Protoporphyrin <-> protoporphyrinogen(2-) + 3 dioxygen | intracellular | 1.3.3.4 | MetaCyc_GI21_3721_MONOMER | -
MNXR2250_i: Fe(II):oxygen oxidoreductase | 4 H(+) + 4 Fe(2+) + dioxygen <-> 4 Fe(3+) + 2 H2O | intracellular | 1.16.3.1 | Halhy_4175 or MetaCyc_GI21_4212_MONOMER | -
MNXR7262_i: Bilirubin:oxygen oxidoreductase | 2 H2O + 2 biliverdin(2-) <-> dioxygen + 2 bilirubin(2-) | intracellular | 1.3.3.5 | MetaCyc_GI21_6692_MONOMER | -
MNXR37660_i: magnesium-protoporphyrin-IX 13-monomethyl ester,NADPH:oxygen oxidoreductase (hydroxylating) | 2 H2O + NADP(+) + 131-oxo-magnesium-protoporphyrin IX 13-monomethyl ester <-> H(+) + dioxygen + NADPH + 131-hydroxy-magnesium-protoporphyrin IX 13-monomethyl ester | intracellular | 1.14.13.81 | - | -
MNXR37661_i: magnesium-protoporphyrin-IX 13-monomethyl ester,NADPH:oxygen oxidoreductase (hydroxylating) | 2 H2O + NADP(+) + divinyl protochlorophyllide a <-> H(+) + dioxygen + NADPH + 131-oxo-magnesium-protoporphyrin IX 13-monomethyl ester | intracellular | 1.14.13.81 | - | -
MNXR5287_i: Hydroxymethylbilane hydro-lyase(cyclizing) | H2O + uroporphyrinogen III(8-) <-> preuroporphyrinogen(8-) | intracellular | 4.2.1.75 | Halhy_3583 or Halhy_4712 | -
MNXR2980_i: porphobilinogen:(4-[2-carboxyethyl]-3-[carboxymethyl]pyrrol-2-yl)methyltransferase (hydrolysing) | H2O + 4 porphobilinogen(1-) <-> 4 NH4(+) + preuroporphyrinogen(8-) | intracellular | 2.5.1.61, 4.2.1.24, 4.3.1.8 | Halhy_4711 | -
MNXR55730_i: Magnesium-protoporphyrin IX chelatase | H2O + ATP + Mg(2+) + Protoporphyrin <-> 3 H(+) + ADP + phosphate + Mg-protoporphyrin | intracellular | 6.6.1.1 | Halhy_1028 or MetaCyc_GI21_2638_MONOMER | -
MNXR38018_i: Chlorophyllide-a:NADP+ 7,8-oxidoreductase | H(+) + NADPH + monovinyl protochlorophyllide a <-> NADP(+) + chlorophyllide a | intracellular | 1.3.1.33 | MetaCyc_GI21_561_MONOMER | -
MNXR60060_i: ATP-dependent ferredoxin:protochlorophyllide-a 7,8-oxidoreductase | reduced ferredoxin + 2 ATP + chlorophyllide a <-> oxidized ferredoxin + 2 ADP + 2 phosphate + monovinyl protochlorophyllide a | intracellular | 1.3.7.7 | - | -
MNXR38021_i: chlorophyllide-a:NADP+ oxidoreductase | H(+) + NADPH + divinyl protochlorophyllide a <-> NADP(+) + monovinyl protochlorophyllide a | intracellular | 1.3.1.33, 1.3.1.75 | - | -
MNXR55401_i: protoheme ferro-lyase (protoporphyrin-forming) | 2 H(+) + heme b <-> Fe(2+) + Protoporphyrin | intracellular | 4.99.1.1 | Halhy_5067 or MetaCyc_GI21_5116_MONOMER | -
MNXR55914_i: S-Adenosyl-L-methionine:uroporphyrin-III C-methyltransferase | H(+) + 2 H(+) + siroheme <-> Fe(2+) + sirohydrochlorin | intracellular | 4.99.1.4 | Halhy_5886 or MetaCyc_GI21_5935_MONOMER | -
MNXR32398_i: S-Adenosyl-L-methionine:uroporphyrin-III C-methyltransferase | H(+) + NADH(2-) + sirohydrochlorin <-> NAD(+) + dihydrosirohydrochlorin | intracellular | 1.3.1.76, 2.1.1.107 | Halhy_5886 | -
MNXR4380_i: 5-aminolevulinate hydro-lyase (adding 5-aminolevulinate and cyclizing; porphobilinogen-forming) | H(+) + 2 H2O + porphobilinogen(1-) <-> 2 5-aminolevulinate | intracellular | 4.2.1.24 | Halhy_4491 or MetaCyc_GI21_4529_MONOMER | -
MNXR36169_i: R05224 | 2 H2O + 2 ATP + 2 L-glutamine zwitterion + hydrogenobyrinate <-> 2 H(+) + 2 ADP + 2 L-glutamate + 2 phosphate + hydrogenobyrinate a,c-diamide | intracellular | 6.3.5.9 | MetaCyc_GI21_6890_MONOMER or MetaCyc_GI21_6834_MONOMER or MetaCyc_GI21_6699_MONOMER or MetaCyc_GI21_819_MONOMER or MetaCyc_GI21_1965_MONOMER | -
MNXR39725_i: ATP:cob(I)alamin Co-beta-adenosyltransferase | H(+) + ATP + cob(I)alamin <-> triphosphate(4-) + adenosylcobalamin | intracellular | 2.5.1.17 | MetaCyc_GI21_6440_MONOMER | -
MNXR1053_i: ATP:cobinamide Cobeta-adenosyltransferase | H(+) + cob(I)inamide + ATP <-> triphosphate(4-) + adenosylcobinamide | intracellular | 2.5.1.17 | MetaCyc_GI21_6440_MONOMER | -